Lactobacillus farraginis DSM 18382 = JCM 14108 (Tjmoutinho/Lactobacillus): Tryptophan metabolism
Organism: Lentilactobacillus farraginis DSM 18382 = JCM 14108
4 reactions and 3 genes.
The model file names no subsystems; reactions are grouped by the subsystem or pathway that their identifiers have in BiGG, VMH, KEGG or MetaCyc, so a group may be only a fragment of its pathway.

reaction | equation | compartment | EC | gene rule | PMID
rxn03366 | H2O + NADP + 5-(2'-Formylethyl)-4,6-dihydroxypicolinate <=> NADPH + 2 H+ + 5-(2'-Carboxyethyl)-4,6-dihydroxypicolinate | cytosol | 1.2.1.- | 1423743_._5_._peg_._1743 | -
rxn03365 | H2O + NAD + 5-(2'-Formylethyl)-4,6-dihydroxypicolinate <=> NADH + 2 H+ + 5-(2'-Carboxyethyl)-4,6-dihydroxypicolinate | cytosol | 1.2.1.- | 1423743_._5_._peg_._1743 | -
2-oxoadipate dehydrogenase complex | NAD + CoA + H+ + 2-Oxoadipate <=> NADH + CO2 + Glutaryl-CoA | cytosol | 1.2.4.2, 1.8.1.4, 2.3.1.61 | 1423743_._5_._peg_._383 | -
Indole-3-acetamide amidohydrolase | H2O + Indole-3-acetamide => NH3 + Indoleacetate | cytosol | 3.5.1.4 | 1423743_._5_._peg_._1574 | -

Genes: 1423743_._5_._peg_._1743, 1423743_._5_._peg_._383, 1423743_._5_._peg_._1574